SRR9220559.asm1 (Gibbons-Lab/2021_microbiome_course_data): Pyruvate metabolism
Organism: an organism or community that the file does not name
20 reactions and 42 genes.
The model file names no subsystems; reactions are grouped by the subsystem or pathway that their identifiers have in BiGG, VMH, KEGG or MetaCyc, so a group may be only a fragment of its pathway.

- Acetate + ATP <=> Acetyl-adenylate + Diphosphate in the cytosol. AADb, encoded by k141_180_63.
- Acetyl-adenylate + CoA <=> Acetyl-CoA + AMP in the cytosol. AADa, encoded by k141_180_63.
- Acetaldehyde + CoA + NAD+ <=> Acetyl-CoA + H+ + NADH in the cytosol. Acetaldehyde dehydrogenase (acetylating) (EC 1.2.1.10), encoded by k141_10_10 or k141_30_30 or k141_46_56 or k141_78_18.
- Acetyl-CoA + Phosphate <=> Acetyl phosphate + CoA in the cytosol. Phosphotransacetylase (EC 2.3.1.8), encoded by k141_30_33 or k141_30_38 or k141_49_28.
- Acetate + ATP <=> Acetyl phosphate + ADP in the cytosol. Acetate kinase (EC 2.7.2.1, 2.7.2.15), encoded by k141_111_113 or k141_203_30 or k141_49_27.
- Acetate + Succinyl-CoA <=> Acetyl-CoA + Succinate in the cytosol. Succinyl-CoA:acetate CoA transferase (EC 2.8.3.18), encoded by k141_141_58.
- Hydroxy ethyl Thiamin diphosphate + Lipoamide <=> S-Acetyldihydrolipoamide + Thiamine diphosphate in the cytosol. 2-alpha-Hydroxyethylthiamine diphosphate lipoamide, encoded by k141_32_26.
- Acetate + ATP + CoA => Acetyl-CoA + AMP + Diphosphate in the cytosol. Acetyl-CoA synthetase (EC 6.2.1.1), encoded by k141_180_63 or k141_99_106.
- L-Lactaldehyde + NAD+ <=> H+ + Methylglyoxal + NADH in the cytosol. Alcohol dehydrogenase (L-lactaldehyde) (EC 1.1.1.21, 1.1.1.6, 1.1.1.78), encoded by k141_40_46 or k141_78_13.
- Acetol cytosol + H+ + NADPH => (S)-Propane-1,2-diol + NADP+ in the cytosol. Aldose reductase (acetol), encoded by k141_10_10 or k141_46_55.
- FAD + L-Malate => FADH2 + Oxaloacetate in the cytosol. (S)-Malate:(acceptor) oxidoreductase (EC 1.1.5.4), encoded by k141_127_65.
- H+ + Oxaloacetate => CO2 + Pyruvate in the cytosol. Oxaloacetate decarboxylase (EC 1.1.1.38, 1.1.1.40, 4.1.1.3), encoded by k141_111_112 or k141_30_38.
- D-Lactate + NAD+ <=> H+ + NADH + Pyruvate in the cytosol. D-lactate dehydrogenase (EC 1.1.1.28), encoded by k141_127_140 or k141_199_18 or k141_46_92.
- CoA + Pyruvate => Acetyl-CoA + Formate in the cytosol. Pyruvate formate lyase (EC 2.3.1.54), encoded by k141_137_17 or k141_38_6 or k141_99_101 or (k141_137_16 and k141_137_17) or (k141_137_17 and k141_177_20) or (k141_177_19 and k141_177_20) or (k141_203_31 and k141_38_7) or (k141_38_6 and k141_38_7) or (k141_38_7 and k141_99_101) or (k141_38_6 and k141_38_7 and k141_99_101).
- CoA + Flavodoxin (oxidized) - obsolete + H+ + Pyruvate => Acetyl-CoA + CO2 + Flavodoxin (reduced) - obsolete in the cytosol. Pyruvate flavodoxin oxidoreductase (EC 1.2.7.-, 1.2.7.1), encoded by (k141_141_32 and k141_199_21) or (k141_161_19 and k141_199_21).
- Reduced glutathione + D-Lactaldehyde + NAD+ <=> H+ + (R)-S-Lactoylglutathione + NADH in the cytosol. D-Lactaldehyde NAD+ oxidoreductase (glutathione-formylating), encoded by k141_78_13.
- 2 Ferricytochrome c C42H52FeN8O6S2 + L-Lactate => 2 Ferrocytochrome c C42H53FeN8O6S2 + Pyruvate in the cytosol. L LACD, encoded by k141_145_14.
- ATP [cytosol] + H2O [cytosol] + Sodium [cytosol] => ADP [cytosol] + H+ [cytosol] + Sodium [extracellular space] + Phosphate [cytosol]. Sodium transport out via ABC system (EC 3.6.3.15, 3.6.3.7), encoded by k141_77_2.
- Acetaldehyde + H+ + NADH <=> Ethanol + NAD+ in the cytosol. Alcohol dehydrogenase  reverse rxn  acetaldehyde   ethanol (EC 1.1.1.1, 1.1.1.71), encoded by k141_102_16 or k141_156_5 or k141_180_44 or k141_227_133 or k141_68_13 or k141_78_13 or k141_99_66.
- Ethanol + NAD+ <=> Acetaldehyde + H+ + NADH in the cytosol. Alcohol dehydrogenase (ethanol) (EC 1.1.1.1, 1.1.1.71), encoded by k141_102_16 or k141_10_10 or k141_156_5 or k141_30_28 or k141_78_13.

Genes: k141_180_63, k141_10_10, k141_30_30, k141_46_56, k141_78_18, k141_111_113, k141_203_30, k141_49_27, k141_32_26, k141_99_106, k141_40_46, k141_78_13, k141_102_16, k141_156_5, k141_180_44, k141_227_133, k141_68_13, k141_99_66, k141_30_28, k141_46_55, k141_127_65, k141_127_140, k141_199_18, k141_46_92, k141_145_14, k141_77_2, k141_111_112, k141_30_38, k141_137_17, k141_38_6, k141_99_101, k141_137_16, k141_177_20, k141_177_19, k141_203_31, k141_38_7, k141_141_32, k141_199_21, k141_161_19, k141_30_33, k141_49_28, k141_141_58